One subsystem of AGORA 1.03 Eubacterium siraeum DSM 15702, a genome-scale metabolic model of Eubacterium siraeum DSM 15702: 7 reactions and 4 genes.

reaction | equation | compartment | EC | gene rule | PMID
acyl-carrier protein synthase | apoprotein + CoA → acyl carrier protein + H+ + adenosine 3,5-bismonophosphate(4-) | cytosol | 2.7.8.7 | - | -
2 dehydropantoate 2 reductase | 2-Dehydropantoate + H+ + NADPH ⇌ NADP+ + (R)-Pantoate | cytosol | - | 428128.7.peg.1808 | -
Pantothenate Kinase | ATP + (R)-Pantothenate → D-4-Phosphopantothenate + ADP + H+ | cytosol | 2.7.1.33 | 428128.7.peg.1630 | -
Phosphopantothenate-Cysteine Ligase | D-4-Phosphopantothenate + ATP + L-cysteine → N-((R)-4-Phosphopantothenoyl)-L-cysteine + AMP + H+ + Diphosphate | cytosol | 6.3.2, 6.3.2.5 | - | -
Phosphopantothenoylcysteine Decarboxylase | N-((R)-4-Phosphopantothenoyl)-L-cysteine + H+ → CO2 + Pantetheine 4-phosphate | cytosol | 4.1.1.36 | - | -
Phosphopantetheine Adenylyltransferase (Ec 2.7.7.3) | ATP + H+ + Pantetheine 4-phosphate → Dephospho-CoA + Diphosphate | cytosol | - | 428128.7.peg.321 | -
Dephospho Coenzyme A Kinase | ATP + Dephospho-CoA → ADP + CoA + H+ | cytosol | 2.7.1.24 | 428128.7.peg.1703 | -

Subsystem: CoA synthesis